One subsystem of R_gnavus (DriesClose/Validation-PaRMMoSaHN), a genome-scale metabolic model of an organism or community that the file does not name: 3 reactions.

- ATP + CoA + Acetate -> PPi + H+ + AMP + Acetyl-CoA in the cytosol. Acetate:CoA ligase (AMP-forming) (EC 6.2.1.1), no gene assigned.
- ATP + Acetate -> PPi + Acetyl adenylate in the cytosol. ATP:acetate adenylyltransferase (EC 6.2.1.1), no gene assigned.
- CoA + Acetyl adenylate -> H+ + AMP + Acetyl-CoA in the cytosol. acetyl adenylate:CoA acetyltransferase (EC 6.2.1.1), no gene assigned.

Subsystem: adlupulone and adhumulone biosynthesis